Citrate cycle (TCA cycle) in an organism or community that the file does not name
Subsystem of Cyanothece_SEED_model (vivarium-collective/cdFBA), a genome-scale metabolic model of an organism or community that the file does not name. It holds 8 reactions and 7 genes.
The model file names no subsystems; reactions are grouped by the subsystem or pathway that their identifiers have in BiGG, VMH, KEGG or MetaCyc, so a group may be only a fragment of its pathway.

reaction | equation | compartment | EC | gene rule | PMID
(S)-malate:NAD+ oxidoreductase | NAD + L-Malate <-> NADH + Oxaloacetate + H+ | cytosol_0 | 1.1.1.37 | fig_FEK30_RS14730 | -
acetyl CoA oxaloacetate C acetyltransferase thioester hydrolysing | H2O + Acetyl-CoA + Oxaloacetate -> CoA + H+ + Citrate | cytosol_0 | 2.3.3.1, 2.3.3.3, 4.1.3.7 | fig_FEK30_RS02780 | -
citrate hydro lyase cis aconitate forming | Citrate <-> H2O + cis-Aconitate | cytosol_0 | 4.2.1.3, 4.2.1.4 | fig_FEK30_RS08290 | -
isocitrate hydro lyase cis aconitate forming | Isocitrate <-> H2O + cis-Aconitate | cytosol_0 | 4.2.1.3 | fig_FEK30_RS12755 | -
Succinate:CoA ligase (ADP-forming) | ATP + CoA + Succinate <-> ADP + Phosphate + Succinyl-CoA | cytosol_0 | 6.2.1.4, 6.2.1.5 | fig_FEK30_RS08555 and fig_FEK30_RS08560 | -
S malate hydro lyase fumarate forming | L-Malate <-> H2O + Fumarate | cytosol_0 | 4.2.1.2 | fig_FEK30_RS14485 | -
Isocitrate:NADP+ oxidoreductase (decarboxylating) | NADP + Isocitrate <-> NADPH + H+ + Oxalosuccinate | cytosol_0 | 1.1.1.42 | fig_FEK30_RS08290 | -
oxalosuccinate carboxy lyase 2 oxoglutarate forming | H+ + Oxalosuccinate -> CO2 + 2-Oxoglutarate | cytosol_0 | 1.1.1.42 | fig_FEK30_RS08290 | -